Gut microbiome atlas model msp_0112: Reactions with no subsystem (part 3 of 3)
Organism: Blautia hydrogenotrophica (metagenomic species pangenome msp_0112)
496 reactions.

335. cyclopropane fatty acid synthase (Phosphatidylglycerol, n-C18:0) (rxn08209), EC 2.1.1.79
   2 S-Adenosyl-L-methionine + Phosphatidylglycerol dioctadec-11-enoyl → 2 S-Adenosyl-homocysteine + 2 H+ + cyclopropane phosphatidylglycerol dioctadec-11,12-cyclo-anoyl  (cytosol)

336. diacylglycerol kinase (n-C12:0) (rxn08294), EC 2.7.1.107
   ATP + 1,2-Diacyl-sn-glycerol didodecanoyl → ADP + 1,2-didodecanoyl-sn-glycerol 3-phosphate  (cytosol)

337. diacylglycerol kinase (n-C14:0) (rxn08295), EC 2.7.1.107
   ATP + 1,2-Diacyl-sn-glycerol ditetradecanoyl → ADP + 1,2-ditetradecanoyl-sn-glycerol 3-phosphate  (cytosol)

338. diacylglycerol kinase (n-C14:1) (rxn08296), EC 2.7.1.107
   ATP + 1,2-Diacyl-sn-glycerol ditetradec-7-enoyl → ADP + 1,2-ditetradec-7-enoyl-sn-glycerol 3-phosphate  (cytosol)

339. diacylglycerol kinase (n-C16:0) (rxn08297), EC 2.7.1.107
   ATP + 1,2-Diacyl-sn-glycerol dihexadecanoyl → ADP + 1,2-dihexadecanoyl-sn-glycerol 3-phosphate  (cytosol)

340. diacylglycerol kinase (n-C16:1) (rxn08298), EC 2.7.1.107
   ATP + 1,2-Diacyl-sn-glycerol dihexadec-9-enoyl → ADP + 1,2-dihexadec-9-enoyl-sn-glycerol 3-phosphate  (cytosol)

341. diacylglycerol kinase (n-C18:0) (rxn08299), EC 2.7.1.107
   ATP + 1,2-Diacyl-sn-glycerol dioctadecanoyl → ADP + 1,2-dioctadecanoyl-sn-glycerol 3-phosphate  (cytosol)

342. diacylglycerol kinase (n-C18:1) (rxn08300), EC 2.7.1.107
   ATP + 1,2-Diacyl-sn-glycerol dioctadec-11-enoyl → ADP + 1,2-dioctadec-11-enoyl-sn-glycerol 3-phosphate  (cytosol)

343. enoyl-[acyl-carrier-protein] reductase (NADH) (n-C12:1) (rxn08386), EC 1.3.1.9
   NADH + H+ + trans-3-cis-5-dodecenoyl-[acyl-carrier protein] → NAD + cis-dodec-5-enoyl-[acyl-carrier protein]  (cytosol)

344. enoyl-[acyl-carrier-protein] reductase (NADPH) (n-C12:1) (rxn08387), EC 1.3.1.10
   NADPH + H+ + trans-3-cis-5-dodecenoyl-[acyl-carrier protein] → NADP + cis-dodec-5-enoyl-[acyl-carrier protein]  (cytosol)

345. enoyl-[acyl-carrier-protein] reductase (NADH) (n-C14:1) (rxn08390), EC 1.3.1.9
   NADH + H+ + trans-3-cis-7-myristoleoyl-[acyl-carrier protein] → NAD + Tetradecenoyl-ACP  (cytosol)

346. fatty-acyl-ACP hydrolase (rxn08435), EC 3.1.2.14
   H2O + Tetradecenoyl-ACP → H+ + ACP + tetradecenoate  (cytosol)

347. enoyl-[acyl-carrier-protein] reductase (NADPH) (n-C14:1) (rxn08391), EC 1.3.1.10
   NADPH + H+ + trans-3-cis-7-myristoleoyl-[acyl-carrier protein] → NADP + Tetradecenoyl-ACP  (cytosol)

348. enoyl-[acyl-carrier-protein] reductase (NADH) (n-C16:1) (rxn08394), EC 1.3.1.9
   NADH + H+ + trans-3-cis-9-palmitoleoyl-[acyl-carrier protein] → NAD + Hexadecenoyl-ACP  (cytosol)

349. fatty-acyl-ACP hydrolase (rxn08437), EC 3.1.2.14
   H2O + Hexadecenoyl-ACP → H+ + ACP + hexadecenoate  (cytosol)

350. enoyl-[acyl-carrier-protein] reductase (NADPH) (n-C16:1) (rxn08395), EC 1.3.1.10
   NADPH + H+ + trans-3-cis-9-palmitoleoyl-[acyl-carrier protein] → NADP + Hexadecenoyl-ACP  (cytosol)

351. enoyl-[acyl-carrier-protein] reductase (NADH) (n-C18:0) (rxn08396), EC 1.3.1.9
   NADH + H+ + trans-octadec-2-enoyl-[acyl-carrier protein] → NAD + Octadecanoyl-ACP  (cytosol)

352. enoyl-[acyl-carrier-protein] reductase (NADPH) (n-C18:0) (rxn08397), EC 1.3.1.10
   NADPH + H+ + trans-octadec-2-enoyl-[acyl-carrier protein] → NADP + Octadecanoyl-ACP  (cytosol)

353. enoyl-[acyl-carrier-protein] reductase (NADH) (n-C18:1) (rxn08398), EC 1.3.1.9
   NADH + H+ + trans-3-cis-11-vacceoyl-[acyl-carrier protein] → NAD + Octadecenoyl-ACP  (cytosol)

354. fatty-acyl-ACP hydrolase (rxn09455), EC 3.1.2.14
   H2O + Octadecenoyl-ACP → H+ + ACP + octadecenoate  (cytosol)

355. enoyl-[acyl-carrier-protein] reductase (NADPH) (n-C18:1) (rxn08399), EC 1.3.1.10
   NADPH + H+ + trans-3-cis-11-vacceoyl-[acyl-carrier protein] → NADP + Octadecenoyl-ACP  (cytosol)

356. fatty-acid-CoA ligase (decanoate transport via vectoral Co-A coupling) (rxn08448), EC 6.2.1.3
   ATP + CoA + H+ + Decanoate → PPi + AMP + Decanoyl-CoA  (cytosol)

357. fatty-acid-CoA ligase (hexanoate transport via vectoral Co-A coupling) (rxn08456), EC 6.2.1.3
   ATP + CoA + H+ + Hexanoate → PPi + AMP + Hexanoyl-CoA  (cytosol)

358. fatty-acid-CoA ligase (octanoate transport via vectoral Co-A coupling) (rxn08457), EC 6.2.1.3
   ATP + CoA + H+ + octanoate → PPi + AMP + Octanoyl-CoA  (cytosol)

359. Glycerophosphodiester phosphodiesterase (Glycerophosphoserine) (rxn08668), EC 3.1.4.46
   H2O + Glycerophosphoserine → L-Serine + Glycerol-3-phosphate  (cytosol)

360. heptosyltransferase IV (LPS core synthesis) (rxn08713), EC 2.4.1.56
   ADP-L-glycero-D-manno-heptose + glucosyl-glucosyl-galactosyl-glucosyl-inner core oligosaccharide lipid A ⇌ ADP + core oligosaccharide lipid A  (cytosol)

361. Lysophospholipase L1 (2-acylglycerophosphoethanolamine, n-C12:0) (periplasm) (rxn08803), EC 3.1.1.5
   H2O + 1-Acyl-sn-glycero-3-phosphoethanolamine dodecanoyl → H+ + Glycerophosphoethanolamine + ddca  (cytosol)

362. Lysophospholipase L1 (2-acylglycerophosphoethanolamine, n-C14:0) (periplasm) (rxn08804), EC 3.1.1.5
   H2O + 1-Acyl-sn-glycero-3-phosphoethanolamine tetradecanoyl → H+ + Glycerophosphoethanolamine + Myristic acid  (cytosol)

363. Lysophospholipase L1 (2-acylglycerophosphoethanolamine, n-C14:1) (periplasm) (rxn08805), EC 3.1.1.5
   H2O + 1-Acyl-sn-glycero-3-phosphoethanolamine tetradec-7-enoyl → H+ + Glycerophosphoethanolamine + tetradecenoate  (cytosol)

364. Lysophospholipase L1 (2-acylglycerophosphoethanolamine, n-C16:0) (periplasm) (rxn08806), EC 3.1.1.5
   H2O + 1-Acyl-sn-glycero-3-phosphoethanolamine hexadecanoyl → H+ + Palmitate + Glycerophosphoethanolamine  (cytosol)

365. Lysophospholipase L1 (2-acylglycerophosphoethanolamine, n-C16:1) (periplasm) (rxn08807), EC 3.1.1.5
   H2O + 1-Acyl-sn-glycero-3-phosphoethanolamine hexadec-9-enoyl → H+ + Glycerophosphoethanolamine + hexadecenoate  (cytosol)

366. Lysophospholipase L1 (2-acylglycerophosphoethanolamine, n-C18:0) (periplasm) (rxn08808), EC 3.1.1.5
   H2O + H+ + L-2-Lysophosphatidylethanolamine → Glycerophosphoethanolamine + ocdca  (cytosol)

367. Lysophospholipase L1 (2-acylglycerophosphoethanolamine, n-C18:1) (periplasm) (rxn08809), EC 3.1.1.5
   H2O + L-2-Lysophosphatidylethanolamine → H+ + Glycerophosphoethanolamine + octadecenoate  (cytosol)

368. Lysophospholipase L1 (2-acylglycerophosphoglycerol, n-C12:0) (periplasm) (rxn08810), EC 3.1.1.5
   H2O + 1-Acyl-sn-glycero-3-phosphoglycerol dodecanoyl → H+ + ddca + Glycerophosphoglycerol  (cytosol)

369. Glycerophosphodiester phosphodiesterase (Glycerophosphoglycerol) (rxn08669), EC 3.1.4.46
   H2O + Glycerophosphoglycerol → Glycerol-3-phosphate + Glycerol  (cytosol)

370. Lysophospholipase L1 (2-acylglycerophosphoglycerol, n-C14:0) (periplasm) (rxn08811), EC 3.1.1.5
   H2O + 1-Acyl-sn-glycero-3-phosphoglycerol tetradecanoyl → H+ + Glycerophosphoglycerol + Myristic acid  (cytosol)

371. Lysophospholipase L1 (2-acylglycerophosphoglycerol, n-C14:1) (periplasm) (rxn08812), EC 3.1.1.5
   H2O + 1-Acyl-sn-glycero-3-phosphoglycerol tetradec-7-enoyl → H+ + Glycerophosphoglycerol + tetradecenoate  (cytosol)

372. Lysophospholipase L1 (2-acylglycerophosphoglycerol, n-C16:0) (periplasm) (rxn08813), EC 3.1.1.5
   H2O + 1-Acyl-sn-glycero-3-phosphoglycerol hexadecanoyl → H+ + Palmitate + Glycerophosphoglycerol  (cytosol)

373. Lysophospholipase L1 (2-acylglycerophosphoglycerol, n-C16:1) (periplasm) (rxn08814), EC 3.1.1.5
   H2O + 1-Acyl-sn-glycero-3-phosphoglycerol hexadec-9-enoyl → H+ + Glycerophosphoglycerol + hexadecenoate  (cytosol)

374. Lysophospholipase L1 (2-acylglycerophosphoglycerol, n-C18:0) (periplasm) (rxn08815), EC 3.1.1.5
   H2O + 1-Acyl-sn-glycero-3-phosphoglycerol octadecanoyl → H+ + ocdca + Glycerophosphoglycerol  (cytosol)

375. Lysophospholipase L1 (2-acylglycerophosphoglycerol, n-C18:1) (periplasm) (rxn08816), EC 3.1.1.5
   H2O + 1-Acyl-sn-glycero-3-phosphoglycerol octadec-11-enoyl → H+ + Glycerophosphoglycerol + octadecenoate  (cytosol)

376. Lysophospholipase L2 (2-acylglycerophosphotidate, n-C12:0) (rxn08817), EC 3.1.1.5
   H2O + 2-dodecanoyl-sn-glycerol 3-phosphate → H+ + Glycerol-3-phosphate + ddca  (cytosol)

377. Lysophospholipase L2 (2-acylglycerophosphotidate, n-C14:0) (rxn08818), EC 3.1.1.5
   H2O + 2-tetradecanoyl-sn-glycerol 3-phosphate → H+ + Glycerol-3-phosphate + Myristic acid  (cytosol)

378. Lysophospholipase L2 (2-acylglycerophosphotidate, n-C14:1) (rxn08819), EC 3.1.1.5
   H2O + 2-tetradec-7-enoyl-sn-glycerol 3-phosphate → H+ + Glycerol-3-phosphate + tetradecenoate  (cytosol)

379. Lysophospholipase L2 (2-acylglycerophosphotidate, n-C16:0) (rxn08820), EC 3.1.1.5
   H2O + 2-hexadecanoyl-sn-glycerol 3-phosphate → H+ + Glycerol-3-phosphate + Palmitate  (cytosol)

380. Lysophospholipase L2 (2-acylglycerophosphotidate, n-C16:1) (rxn08821), EC 3.1.1.5
   H2O + 2-hexadec-9-enoyl-sn-glycerol 3-phosphate → H+ + Glycerol-3-phosphate + hexadecenoate  (cytosol)

381. Lysophospholipase L2 (2-acylglycerophosphotidate, n-C18:0) (rxn08822), EC 3.1.1.5
   H2O + 2-octadecanoyl-sn-glycerol 3-phosphate → H+ + Glycerol-3-phosphate + ocdca  (cytosol)

382. Lysophospholipase L2 (2-acylglycerophosphotidate, n-C18:1) (rxn08823), EC 3.1.1.5
   H2O + 2-octadec-11-enoyl-sn-glycerol 3-phosphate → H+ + Glycerol-3-phosphate + octadecenoate  (cytosol)

383. Lysophospholipase L2 (2-acylglycerophosphoethanolamine, n-C12:0) (rxn08838), EC 3.1.1.5
   H2O + 2-Acyl-sn-glycero-3-phosphoethanolamine dodecanoyl → H+ + Glycerophosphoethanolamine + ddca  (cytosol)

384. Lysophospholipase L2 (2-acylglycerophosphoethanolamine, n-C14:0) (rxn08839), EC 3.1.1.5
   H2O + 2-Acyl-sn-glycero-3-phosphoethanolamine tetradecanoyl → H+ + Glycerophosphoethanolamine + Myristic acid  (cytosol)

385. Lysophospholipase L2 (2-acylglycerophosphoethanolamine, n-C14:1) (rxn08840), EC 3.1.1.5
   H2O + 2-Acyl-sn-glycero-3-phosphoethanolamine tetradec-7-enoyl → H+ + Glycerophosphoethanolamine + tetradecenoate  (cytosol)

386. Lysophospholipase L2 (2-acylglycerophosphoethanolamine, n-C16:0) (rxn08841), EC 3.1.1.5
   H2O + 2-Acyl-sn-glycero-3-phosphoethanolamine (n-C16:0) → H+ + Palmitate + Glycerophosphoethanolamine  (cytosol)

387. Lysophospholipase L2 (2-acylglycerophosphoethanolamine, n-C16:1) (rxn08842), EC 3.1.1.5
   H2O + 2-Acyl-sn-glycero-3-phosphoethanolamine hexadec-9-enoyl → H+ + Glycerophosphoethanolamine + hexadecenoate  (cytosol)

388. Lysophospholipase L2 (2-acylglycerophosphoethanolamine, n-C18:0) (rxn08843), EC 3.1.1.5
   H2O + 2-Acyl-sn-glycero-3-phosphoethanolamine (n-C18:0) → H+ + Glycerophosphoethanolamine + ocdca  (cytosol)

389. Lysophospholipase L2 (2-acylglycerophosphoethanolamine, n-C18:1) (rxn08844), EC 3.1.1.5
   H2O + 2-Acyl-sn-glycero-3-phosphoethanolamine octadec-11-enoyl → H+ + Glycerophosphoethanolamine + octadecenoate  (cytosol)

390. Lysophospholipase L2 (2-acylglycerophosphoglycerol, n-C12:0) (rxn08845), EC 3.1.1.5
   H2O + 2-Acyl-sn-glycero-3-phosphoglycerol dodecanoyl → H+ + ddca + Glycerophosphoglycerol  (cytosol)

391. Lysophospholipase L2 (2-acylglycerophosphoglycerol, n-C14:0) (rxn08846), EC 3.1.1.5
   H2O + 2-Acyl-sn-glycero-3-phosphoglycerol tetradecanoyl → H+ + Glycerophosphoglycerol + Myristic acid  (cytosol)

392. Lysophospholipase L2 (2-acylglycerophosphoglycerol, n-C14:1) (rxn08847), EC 3.1.1.5
   H2O + 2-Acyl-sn-glycero-3-phosphoglycerol tetradec-7-enoyl → H+ + Glycerophosphoglycerol + tetradecenoate  (cytosol)

393. Lysophospholipase L2 (2-acylglycerophosphoglycerol, n-C16:0) (rxn08848), EC 3.1.1.5
   H2O + 2-Acyl-sn-glycero-3-phosphoglycerol hexadecanoyl → H+ + Palmitate + Glycerophosphoglycerol  (cytosol)

394. Lysophospholipase L2 (2-acylglycerophosphoglycerol, n-C16:1) (rxn08849), EC 3.1.1.5
   H2O + 2-Acyl-sn-glycero-3-phosphoglycerol hexadec-9-enoyl → H+ + Glycerophosphoglycerol + hexadecenoate  (cytosol)

395. Lysophospholipase L2 (2-acylglycerophosphoglycerol, n-C18:0) (rxn08850), EC 3.1.1.5
   H2O + 2-Acyl-sn-glycero-3-phosphoglycerol octadecanoyl → H+ + ocdca + Glycerophosphoglycerol  (cytosol)

396. Lysophospholipase L2 (2-acylglycerophosphoglycerol, n-C18:1) (rxn08851), EC 3.1.1.5
   H2O + 2-Acyl-sn-glycero-3-phosphoglycerol octadec-11-enoyl → H+ + Glycerophosphoglycerol + octadecenoate  (cytosol)

397. Lysyl-tRNA synthetase (rxn08857), EC 6.1.1.6
   ATP + L-Lysine + H+ + tRNA(Lys) → PPi + AMP + L-Lysine-tRNA (Lys)  (cytosol)

398. murein L,D-carboxypeptidase (murein5px4p) (periplasm) (rxn08926), EC 3.4.17.13
   H2O + two disacharide linked murein units, pentapeptide crosslinked tetrapeptide (A2pm->D-ala) (middle of chain) ⇌ Ala-Ala + two disacharide linked murein units, tripeptide crosslinked tetrapeptide (A2pm->D-ala) (middle of chain)  (cytosol)

399. murein L,D-carboxypeptidase (murein5p5p) (periplasm) (rxn08928), EC 3.4.17.13
   H2O + two linked disacharide pentapeptide murein units (uncrosslinked, middle of chain) ⇌ Ala-Ala + two linked disacharide pentapeptide and tripeptide murein units (uncrosslinked, middle of chain)  (cytosol)

400. murein L,D-carboxypeptidase (murein5px3p) (periplasm) (rxn08930), EC 3.4.17.13
   H2O + two disacharide linked murein units, pentapeptide corsslinked tripeptide (A2pm->A2pm) (middle of chain) ⇌ Ala-Ala + two disacharide linked murein units, tripeptide crosslinked tripeptide (A2pm->A2pm) (middle of chain)  (cytosol)

401. 5'-nucleotidase (dIMP) (rxn09010), EC 3.1.3.5
   H2O + dIMP → Phosphate + H+ + Deoxyinosine  (cytosol)

402. nucleoside-triphosphatase (dITP) (rxn09011), EC 3.6.1.15
   H2O + dITP → Phosphate + H+ + dIDP  (cytosol)

403. nucleoside-triphosphatase (XTP) (rxn09012), EC 3.6.1.15
   H2O + XTP → Phosphate + H+ + XDP  (cytosol)

404. Nucleoside triphosphate tripolyhydrolase (rxn09016), EC 3.1.5.1
   H2O + GTP → H+ + Guanosine + Triphosphate  (cytosol)

405. polyphosphate kinase (rxn09176), EC 2.7.4.1
   ATP + Phosphate + H+ ⇌ ADP + PPi  (cytosol)

406. Sulfate adenyltransferase (rxn09240), EC 2.7.7.4
   H2O + ATP + GTP + Sulfate → Phosphate + PPi + GDP + APS  (cytosol)

407. UDP-N-acetyl-D-glucosamine pyrophosphohydrolase (periplasm) (rxn09341), EC 3.6.1.45
   H2O + UDP-N-acetylglucosamine → UMP + N-Acetyl-D-glucosamine1-phosphate  (cytosol)

408. UDPgalactose pyrophosphohydrolase (rxn09348), EC 3.6.1.45
   H2O + UDP-galactose → UMP + D-Galactose 1-phosphate  (cytosol)

409. UDP-D-glucuronate pyrophosphohydrolase (periplasm) (rxn09355), EC 3.6.1.45
   H2O + UDPglucuronate → UMP + D-Glucuronate 1-phosphate  (cytosol)

410. L-sorbitol dehydrogenase (L-sorbose-producing) (rxn09395), EC 1.1.1.14
   NADH + H+ + L-Sorbose → NAD + D-Gulitol  (cytosol)

411. 1,4-alpha-glucan branching enzyme (rxn09399), EC 2.4.1.18
   Amylose ⇌ Glycogen  (cytosol)

412. cpd00155 phosphorylase (rxn05740), EC 2.4.1.1
   Phosphate + H+ + Glycogen ⇌ Glucose-1-phosphate + glycogen(n-1)  (cytosol)

413. glycogen phosphorylase (rxn10363), EC 2.4.1.1
   Phosphate + H+ + branching glycogen ⇌ Glucose-1-phosphate + glycogen(n-1)branch  (cytosol)

414. glycogen synthase (ADPGlc) (rxn08615), EC 2.4.1.21
   ADPglucose + glycogen(n-1) ⇌ ADP + Glycogen  (cytosol)

415. 1,4-alpha-glucan branching enzyme (glycogen -> bglycogen) (rxn08605), EC 2.4.1.18
   Glycogen ⇌ branching glycogen  (cytosol)

416. glycogen synthase (UDPGlc) (rxn09398), EC 2.4.1.11
   UDP-glucose + glycogen(n-1) ⇌ UDP + Glycogen  (cytosol)

417. glutamate-5-semialdehyde dehydrogenase (rxn09412), EC 1.2.1.41
   NADH + L-Glutamyl 5-phosphate ⇌ NAD + Phosphate + L-Glutamate5-semialdehyde  (cytosol)

418. fatty-acid--CoA ligase (n-C26:0), peroxisomal (rxn09445), EC 6.2.1.3
   ATP + CoA + H+ + hexacosanoate → PPi + AMP + Hexacosanoyl-CoA  (cytosol)

419. fatty-acid--CoA ligase (n-C24:0), peroxisomal (rxn09446), EC 6.2.1.3
   ATP + CoA + H+ + tetracosanoate → PPi + AMP + Lignoceroyl-CoA  (cytosol)

420. fatty-acyl-ACP hydrolase (rxn09454), EC 3.1.2.14
   H2O + Octadecynoyl-ACP → H+ + ACP + octadecynoate  (cytosol)

421. fatty-acid--CoA ligase (octadecynoate) (rxn09447), EC 6.2.1.3
   ATP + CoA + H+ + octadecynoate → PPi + AMP + Octadecynoyl-CoA  (cytosol)

422. nucleoside-triphosphatase (dGTP) (rxn09516), EC 3.6.1.15
   H2O + dGTP → Phosphate + H+ + dGDP  (cytosol)

423. biotin synthase (rxn09531), EC 2.8.1.6
   S + Dethiobiotin → 2 H+ + BIOT  (cytosol)

424. ATP adenylyltransferase (rxn09564), EC 2.7.7.53
   GDP + GTP ⇌ Phosphate + H+ + GppppG  (cytosol)

425. ATP adenylyltransferase (rxn09565), EC 2.7.7.53
   Phosphate + H+ + P1-(5'-adenosyl),P4-(5'-guanosyl) tetraphosphate → ADP + GTP  (cytosol)

426. 4-amino-5-hydroxymethyl-2-methylpyrimidine synthetase (rxn09633)
   AIR → Phosphate + Glycolaldehyde + Toxopyrimidine  (cytosol)

427. cytosine 5-methyltransferase (rxn09888), EC 2.1.1.37
   S-Adenosyl-L-methionine + Cytosine → S-Adenosyl-homocysteine + H+ + 5-Methylcytosine  (cytosol)

428. dihydroxy-acid dehydratase (2,3-dihydroxy-3-methylpentanoate) (rxn09889), EC 4.2.1.9
   2,3-Dihydroxy-3-methylvalerate → H2O + (R)-2-Oxo-3-methylpentanoate  (cytosol)

429. isoleucine dehydrogenase (rxn09896), EC 1.4.1.9
   NADH + NH3 + H+ + (R)-2-Oxo-3-methylpentanoate → H2O + NAD + L-Isoleucine  (cytosol)

430. alpha-amylase (rxn09952), EC 3.2.1.1
   Starch ⇌ Dextrin  (cytosol)

431. Salicin 6-phosphate glucohydrolase (rxn09992), EC 3.2.1.86
   H2O + Salicin-6P → D-glucose-6-phosphate + Saligenin  (cytosol)

432. xylan 1,4-beta-xylosidase (rxn09995), EC 3.2.1.37
   H2O + 1,4-beta-D-Xylan ⇌ Xylose  (cytosol)

433. fatty-acid--CoA ligase (Iso-C16:1) (rxn10019), EC 6.2.1.3
   ATP + CoA + Fatty acid (Iso-C16:1) → PPi + AMP + Iso-C16:1 CoA  (cytosol)

434. fatty-acid--CoA ligase (anteiso-C17:1) (rxn10020), EC 6.2.1.3
   ATP + CoA + Fatty acid (Anteiso-C17:1) → PPi + AMP + Anteiso-C17:1 CoA  (cytosol)

435. fatty-acid--CoA ligase (Iso-C17:1) (rxn10021), EC 6.2.1.3
   ATP + CoA + Fatty acid (Iso-C17:1) → PPi + AMP + Iso-C17:1 CoA  (cytosol)

436. dCMP deaminase (CMP) (rxn10054), EC 3.5.4.12
   H2O + CMP + H+ → NH3 + UMP  (cytosol)

437. NAD kinase (GTP) (rxn10056), EC 2.7.1.23
   NAD + GTP → NADP + GDP  (cytosol)

438. NAD kinase (dGTP) (rxn10058), EC 2.7.1.23
   NAD + dGTP → NADP + dGDP  (cytosol)

439. NAD kinase (dTTP) (rxn10060), EC 2.7.1.23
   NAD + TTP → NADP + dTDP  (cytosol)

440. cob(I)alamin adenosyltransferase (rxn10091), EC 2.5.1.17
   H2O + ATP + Cbl ⇌ Phosphate + PPi + Calomide  (cytosol)

441. CDP-glycerol:poly(glycerophosphate) glycerophosphotransferase (rxn10192), EC 2.7.8.12
   45 CDPglycerol + N-Acetyl-beta-D-mannosaminyl-1,4-N-acetyl-D- glucosaminyldiphosphoundecaprenol → 45 CMP + Prenol-45n teichoic acid  (cytosol)

442. Poly(glycerol-phosphate) alpha-glucosyltransferase (rxn10193), EC 2.4.1.52
   45 UDP-glucose + Prenol-45n teichoic acid → 45 UDP + Prenol-45n teichoic acid-glucose substituted  (cytosol)

443. Teichoic acid (unsubstituted) export (rxn10194), EC 3.6.3.40
   Prenol-45n teichoic acid + Peptidoglycan polymer (n-1 subunits) → Undecaprenylphosphate + glycerol teichoic acid (n=45), linked, unsubstituted  (cytosol)

444. Teichoic acid (D-alanine substituted) export (rxn10196), EC 3.6.3.40
   Prenol-45n teichoic acid-alanine substituted + Peptidoglycan polymer (n-1 subunits) → Undecaprenylphosphate + glycerol teichoic acid (n=45), linked, D-ala substituted  (cytosol)

445. isoheptadecanoyl-Diacylglycerol kinase (rxn10253), EC 2.7.1.107
   ATP + 1,2-Diisoheptadecanoyl-sn-glycerol → ADP + 1,2-diisoheptadecanoyl-sn-glycerol 3-phosphate  (cytosol)

446. anteisoheptadecanoyl-Diacylglycerol kinase (rxn10254), EC 2.7.1.107
   ATP + 1,2-Dianteisoheptadecanoyl-sn-glycerol → ADP + 1,2-dianteisoheptadecanoyl-sn-glycerol 3-phosphate  (cytosol)

447. isotetradecanoyl-Diacylglycerol kinase (rxn10255), EC 2.7.1.107
   ATP + 1,2-Diisotetradecanoyl-sn-glycerol → ADP + 1,2-diisotetradecanoyl-sn-glycerol 3-phosphate  (cytosol)

448. isopentadecanoyl-Diacylglycerol kinase (rxn10256), EC 2.7.1.107
   ATP + 1,2-Diisopentadecanoyl-sn-glycerol → ADP + 1,2-diisopentadecanoyl-sn-glycerol 3-phosphate  (cytosol)

449. anteisopentadecanoyl-Diacylglycerol kinase (rxn10257), EC 2.7.1.107
   ATP + 1,2-Dianteisopentadecanoyl-sn-glycerol → ADP + 1,2-dianteisopentadecanoyl-sn-glycerol 3-phosphate  (cytosol)

450. isohexadecanoyl-Diacylglycerol kinase (rxn10258), EC 2.7.1.107
   ATP + 1,2-Diisohexadecanoyl-sn-glycerol → ADP + 1,2-diisohexadecanoyl-sn-glycerol 3-phosphate  (cytosol)

451. palmitoyl-lipoteichoic acid synthesis (n=24), linked, unsubstituted (rxn10289), EC 2.7.8.12
   24 CDPglycerol + Diglucosyl-1,2 dipalmitoylglycerol → 24 CMP + Palmitoyllipoteichoic acid (n=24), linked, unsubstituted  (cytosol)

452. palmitoyl-lipoteichoic acid synthesis (n=24), linked, glucose substituted (rxn10298), EC 2.4.1.52
   24 UDP-glucose + Palmitoyllipoteichoic acid (n=24), linked, unsubstituted → 24 UDP + Palmitoyllipoteichoic acid (n=24), linked, glucose substituted  (cytosol)

453. myristoyl-lipoteichoic acid synthesis (n=24), linked, unsubstituted (rxn10290), EC 2.7.8.12
   24 CDPglycerol + Diglucosyl-1,2 dimyristoylglycerol → 24 CMP + Myristoyllipoteichoic acid (n=24), linked, unsubstituted  (cytosol)

454. myristoyl-lipoteichoic acid synthesis (n=24), linked, glucose substituted (rxn10299), EC 2.4.1.52
   24 UDP-glucose + Myristoyllipoteichoic acid (n=24), linked, unsubstituted → 24 UDP + Myristoyllipoteichoic acid (n=24), linked, glucose substituted  (cytosol)

455. stearoyl-lipoteichoic acid synthesis (n=24), linked, unsubstituted (rxn10291), EC 2.7.8.12
   24 CDPglycerol + Diglucosyl-1,2 distearoylglycerol → 24 CMP + Stearoyllipoteichoic acid (n=24), linked, unsubstituted  (cytosol)

456. stearoyl-lipoteichoic acid synthesis (n=24), linked, glucose substituted (rxn10300), EC 2.4.1.52
   24 UDP-glucose + Stearoyllipoteichoic acid (n=24), linked, unsubstituted → 24 UDP + Stearoyllipoteichoic acid (n=24), linked, glucose substituted  (cytosol)

457. isoheptadecanoyl-lipoteichoic acid synthesis (n=24), linked, unsubstituted (rxn10292), EC 2.7.8.12
   24 CDPglycerol + Diglucosyl-1,2 diisoheptadecanoylglycerol → 24 CMP + Isoheptadecanoyllipoteichoic acid (n=24), linked, unsubstituted  (cytosol)

458. isoheptadecanoyl-lipoteichoic acid synthesis (n=24), linked, glucose substituted (rxn10301), EC 2.4.1.52
   24 UDP-glucose + Isoheptadecanoyllipoteichoic acid (n=24), linked, unsubstituted → 24 UDP + Isoheptadecanoyllipoteichoic acid (n=24), linked, glucose substituted  (cytosol)

459. anteisoheptadecanoyl-lipoteichoic acid synthesis (n=24), linked, unsubstituted (rxn10293), EC 2.7.8.12
   24 CDPglycerol + Diglucosyl-1,2 dianteisoheptadecanoylglycerol → 24 CMP + Anteisoheptadecanoyllipoteichoic acid (n=24), linked, unsubstituted  (cytosol)

460. anteisoheptadecanoyl-lipoteichoic acid synthesis (n=24), linked, glucose substituted (rxn10302), EC 2.4.1.52
   24 UDP-glucose + Anteisoheptadecanoyllipoteichoic acid (n=24), linked, unsubstituted → 24 UDP + Anteisoheptadecanoyllipoteichoic acid (n=24), linked, glucose substituted  (cytosol)

461. isotetradecanoyl-lipoteichoic acid synthesis (n=24), linked, unsubstituted (rxn10294), EC 2.7.8.12
   24 CDPglycerol + Diglucosyl-1,2 diisotetradecanoylglycerol → 24 CMP + Isotetradecanoyllipoteichoic acid (n=24), linked, unsubstituted  (cytosol)

462. isotetradecanoyl-lipoteichoic acid synthesis (n=24), linked, glucose substituted (rxn10303), EC 2.4.1.52
   24 UDP-glucose + Isotetradecanoyllipoteichoic acid (n=24), linked, unsubstituted → 24 UDP + Isotetradecanoyllipoteichoic acid (n=24), linked, glucose substituted  (cytosol)

463. isopentadecanoyl-lipoteichoic acid synthesis (n=24), linked, unsubstituted (rxn10295), EC 2.7.8.12
   24 CDPglycerol + Diglucosyl-1,2 diisopentadecanoylglycerol → 24 CMP + Isopentadecanoyllipoteichoic acid (n=24), linked, unsubstituted  (cytosol)

464. isopentadecanoyl-lipoteichoic acid synthesis (n=24), linked, glucose substituted (rxn10304), EC 2.4.1.52
   24 UDP-glucose + Isopentadecanoyllipoteichoic acid (n=24), linked, unsubstituted → 24 UDP + Isopentadecanoyllipoteichoic acid (n=24), linked, glucose substituted  (cytosol)

465. anteisopentadecanoyl-lipoteichoic acid synthesis (n=24), linked, unsubstituted (rxn10296), EC 2.7.8.12
   24 CDPglycerol + Diglucosyl-1,2 dianteisopentadecanoylglycerol → 24 CMP + Anteisopentadecanoyllipoteichoic acid (n=24), linked, unsubstituted  (cytosol)

466. anteisopentadecanoyl-lipoteichoic acid synthesis (n=24), linked, glucose substituted (rxn10305), EC 2.4.1.52
   24 UDP-glucose + Anteisopentadecanoyllipoteichoic acid (n=24), linked, unsubstituted → 24 UDP + Anteisopentadecanoyllipoteichoic acid (n=24), linked, glucose substituted  (cytosol)

467. isohexadecanoyl-lipoteichoic acid synthesis (n=24), linked, unsubstituted (rxn10297), EC 2.7.8.12
   24 CDPglycerol + Diglucosyl-1,2 diisohexadecanoylglycerol → 24 CMP + Isohexadecanoyllipoteichoic acid (n=24), linked, unsubstituted  (cytosol)

468. isohexadecanoyl-lipoteichoic acid synthesis (n=24), linked, glucose substituted (rxn10306), EC 2.4.1.52
   24 UDP-glucose + Isohexadecanoyllipoteichoic acid (n=24), linked, unsubstituted → 24 UDP + Isohexadecanoyllipoteichoic acid (n=24), linked, glucose substituted  (cytosol)

469. fatty-acid--CoA ligase (Iso-C14:0) (rxn10404), EC 6.2.1.3
   ATP + CoA + H+ + fa1 → PPi + AMP + Iso-C14:0 CoA  (cytosol)

470. fatty-acid--CoA ligase (anteiso-C15:0) (rxn10405), EC 6.2.1.3
   ATP + CoA + H+ + fa4 → PPi + AMP + Anteiso-C15:0 CoA  (cytosol)

471. fatty-acid--CoA ligase (Iso-C15:0) (rxn10406), EC 6.2.1.3
   ATP + CoA + H+ + fa3 → PPi + AMP + Iso-C15:0 CoA  (cytosol)

472. fatty-acid--CoA ligase (Iso-C16:0) (rxn10407), EC 6.2.1.3
   ATP + CoA + H+ + fa6 → PPi + AMP + Iso-C16:0 CoA  (cytosol)

473. fatty-acid--CoA ligase (anteiso-C17:0) (rxn10408), EC 6.2.1.3
   ATP + CoA + H+ + fa12 → PPi + AMP + Anteiso-C17:0 CoA  (cytosol)

474. fatty-acid--CoA ligase (Iso-C17:0) (rxn10409), EC 6.2.1.3
   ATP + CoA + H+ + fa11 → PPi + AMP + Iso-C17:0 CoA  (cytosol)

475. S-Adenosyl-L-methionine:tRNA (uracil-5-)-methyltransferase (rxn11547), EC 2.1.1.35
   S-Adenosyl-L-methionine + tRNA uridine → S-Adenosyl-homocysteine + H+ + tRNA containing thymine  (cytosol)

476. S-Adenosyl-L-methionine:tRNA (guanine-N1-)-methyltransferase (rxn11548), EC 2.1.1.31
   S-Adenosyl-L-methionine + tRNA guanine → S-Adenosyl-homocysteine + H+ + tRNA containing N1-methylguanine  (cytosol)

477. S-Adenosyl-L-methionine:tRNA (guanine-N7-)-methyltransferase (rxn11550), EC 2.1.1.33
   S-Adenosyl-L-methionine + tRNA guanine → S-Adenosyl-homocysteine + tRNA containing N7-methylguanine  (cytosol)

478. rxn11599, EC 3.5.2.6
   H2O + Penicillin G → H+ + Benzylpenicilloic acid  (cytosol)

479. 4-(phosphonooxy)threonine:NAD oxidoreductase (rxn11663), EC 1.1.1.262
   NAD + 4-(Phosphonooxy)-threonine ⇌ NADH + CO2 + 3-Amino-2-oxopropyl phosphate  (cytosol)

480. S-Adenosyl-L-methionine:tRNA (uracil-5-)-methyltransferase (rxn11951), EC 2.1.1.35
   S-Adenosyl-L-methionine + tRNA UpsiC → S-Adenosyl-homocysteine + H+ + tRNA TpsiC  (cytosol)

481. ferrochelatase (rxn12218)
   Fe2+ + Protoporphyrin ⇌ Heme + 2 H+  (cytosol)

482. adenine phosphoribosyltransferase (rxn12778), EC 2.4.2.7
   PPi + AICAR ⇌ PRPP + C04051  (cytosol)

483. 3-Hydroxybutyryl-CoA-hydratase (rxn13420)
   H2O + Crotonyl-CoA ⇌ 3-Hydroxybutyryl-CoA  (cytosol)

484. 3-Hydroxybutyryl-CoA-reductase (rxn13421)
   NAD + 3-Hydroxybutyryl-CoA ⇌ NADH + H+ + Acetoacetyl-CoA  (cytosol)

485. D-lactate dehydrogenase (rxn13717), EC 1.1.2.4
   D-Lactate + Menaquinone 7 → Pyruvate + mql7  (cytosol)

486. D-lactate dehydrogenase (rxn13718), EC 1.1.2.4
   D-Lactate + methylmenaquinone 7 → Pyruvate + methymenaquinol 7  (cytosol)

487. proline oxidase (rxn13741), EC 1.5.1.2
   L-Proline + Ubiquinone-8 → H+ + 1-Pyrroline-5-carboxylate + Ubiquinol-8  (cytosol)

488. Peptidoglycan subunit synthesis (rxn13936)
   2 Undecaprenyl-diphospho-N-acetylmuramoyl--N-acetylglucosamine-L-ala-D-glu-meso-2-6-diaminopimeloyl-D-ala-D-ala → 2 H+ + 2 Bactoprenyl diphosphate + two linked disacharide pentapeptide murein units (uncrosslinked, middle of chain)  (cytosol)

489. ATP:N-acetyl-D-hexosamine 1-phosphotransferase (rxn14093), EC 2.7.1.162
   ATP + N-Acetyl-D-hexosamine ⇌ ADP + N-Acetyl-alpha-D-hexosamine 1-phosphate  (cytosol)

490. [enzyme]-S-sulfanylcysteine:tRNA-uridine sulfurtransferase(ATP-hydrolysing) (rxn14132), EC 2.8.1.4
   ATP + tRNA uridine + C15812 ⇌ PPi + AMP + C15811 + tRNA containing s2U  (cytosol)

491. AMP,sulfite:(acceptor) oxidoreductase (rxn03371), EC 1.8.99.2
   AMP + Cytochrome c3+ + Selenite → 2 H+ + Cytochrome c2+ + Adenylylselenate  (cytosol)

492. AMP,sulfite:(acceptor) oxidoreductase (rxn13994), EC 1.8.99.2
   2 Cytochrome c2+ + Adenylylselenate → AMP + 2 Cytochrome c3+ + Selenite  (cytosol)

493. Nitrite:(acceptor) oxidoreductase (rxn14173), EC 1.7.99.4
   2 H+ + 2 Cytochrome c2+ + Nitrate → H2O + Nitrite + 2 Cytochrome c3+  (cytosol)

494. ATP:adenylylsulfate 3'-phosphotransferase (rxn03372), EC 2.7.1.25
   ATP + Adenylylselenate ⇌ ADP + H+ + 3'-Phosphoadenylylselenate  (cytosol)

495. ATP:[protein]-L-tyrosine O-phosphotransferase (receptor-type) (rxn06181), EC 2.7.10.1, 2.7.10.2, 2.7.12.1, 2.7.12.2
   ATP + Protein tyrosine → ADP + Protein tyrosine phosphate  (cytosol)

496. Protein-tyrosine-phosphate phosphohydrolase (rxn06182), EC 3.1.3.48
   H2O + Protein tyrosine phosphate → Phosphate + H+ + Protein tyrosine  (cytosol)